Arginine and proline metabolism in an organism or community that the file does not name
Subsystem of Model Exported from COBRA Toolbox (emilpaulitz/PCM), a genome-scale metabolic model of an organism or community that the file does not name. It holds 20 reactions and 28 genes.

- NADP+ + L-Proline <-> NADPH + 2 H+, proton + (S)-1-pyrroline-5-carboxylate in the chloroplast. L-proline:NADP+ 5-oxidoreductase (EC 1.5.1.2), no gene assigned. Rhea 14109, 14110; KEGG R01251; MetaNetX MNXR102302.
- N-(L-Arginino)succinate <-> L-Arginine + 2 H+, proton + Fumarate in the chloroplast. 2-(Nomega-L-arginino)succinate arginine-lyase (fumarate-forming) (EC 4.3.2.1), encoded by ATBay_0_5G19140. Rhea 24020, 24021; KEGG R01086; MetaNetX MNXR138059.
- H2O, water + L-Arginine <-> L-Ornithine + Urea in the chloroplast. L-arginine amidinohydrolase (EC 3.5.3.1), encoded by At4g08870. Rhea 20569, 20570; KEGG R00551; MetaNetX MNXR95945. Imported from aragem model, gpr from Uniprot
- L-Ornithine + Carbamoyl phosphate <-> Orthophosphate + L-Citrulline in the chloroplast. Carbamoyl-phosphate:L-ornithine carbamoyltransferase (EC 2.1.3.3), encoded by ATBay_0_1G67920. Rhea 19513, 19514; KEGG R01398; MetaNetX MNXR102137.
- Adenosine 5-triphosphate + Aspartate + L-Citrulline -> Diphosphate, Pyrophosphate + Adenosine 5-monophosphate + N-(L-Arginino)succinate in the chloroplast. L-Citrulline:L-aspartate ligase (AMP-forming) (EC 6.3.4.5), encoded by ATBay_0_4G31810. Rhea 10932, 10933; KEGG R01954; MetaNetX MNXR138060.
- alpha-Ketoglutarate, 2-Oxoglutarate + L-Ornithine + H+, proton <-> Glutamate + L-glutamic in the chloroplast. L-ornithine:2-oxo-acid aminotransferase (EC 2.6.1.13), encoded by GRMZM2G119583_T02.CDS or GRMZM2G119583_T01.CDS or GRMZM2G005973_T01.CDS. Rhea 25160, 25161; KEGG R00667; MetaNetX MNXR102220. Evidence and GPR from Uniprot or BRENDA
- alpha-Ketoglutarate, 2-Oxoglutarate + Aspartate <-> Glutamate + Oxaloacetate in the chloroplast. L-Aspartate:2-oxoglutarate aminotransferase (EC 2.6.1.1), encoded by ATBay_0_2G22120 or ATBay_0_4G38970. Rhea 21824, 21825; KEGG R00355; MetaNetX MNXR192556.
- alpha-Ketoglutarate, 2-Oxoglutarate + H+, proton + N-Acetylornithine <-> Glutamate + N-Acetyl-L-glutamate 5-semialdehyde in the chloroplast. N2-Acetyl-L-ornithine:2-oxoglutarate aminotransferase (EC 2.6.1.11), encoded by ATBay_0_1G72900. Rhea 18049, 18050; KEGG R02283; MetaNetX MNXR95388.
- H2O, water + NADP+ + Glutamate <-> NADPH + Ammonia + alpha-Ketoglutarate, 2-Oxoglutarate + H+, proton in the chloroplast. L-glutamate:NADP+ oxidoreductase (deaminating) (EC 1.4.1.13, 1.4.1.3, 1.4.1.4), encoded by P28998. Rhea 11612, 11613; KEGG R00248; MetaNetX MNXR100086. Imported from aragem model, gpr from Uniprot
- H2O, water + NAD+ + Glutamate <-> NADH + Ammonia + alpha-Ketoglutarate, 2-Oxoglutarate + H+, proton in the chloroplast. L-glutamate:NAD+ oxidoreductase (deaminating) (EC 1.4.1.14, 1.4.1.2, 1.4.1.3), encoded by At5g53460. Rhea 15133, 15134; KEGG R00243; MetaNetX MNXR144972. Imported from aragem model, gpr from Uniprot
- Adenosine 5-triphosphate + H+, proton + N-Acetyl-L-glutamate <-> Adenosine 5-diphosphate + N-Acetyl-L-glutamate 5-phosphate in the chloroplast. ATP:N-acetyl-L-glutamate 5-phosphotransferase (EC 2.7.2.8), encoded by ATBay_0_3G53220. Rhea 14629, 14630; KEGG R02649; MetaNetX MNXR95256.
- NADP+ + Orthophosphate + H+, proton + N-Acetyl-L-glutamate 5-semialdehyde <-> NADPH + N-Acetyl-L-glutamate 5-phosphate in the chloroplast. N-acetyl-L-glutamate-5-semialdehyde:NADP+ 5-oxidoreductase (phosphrylating) (EC 1.2.1.38), encoded by ATBay_0_2G19910. Rhea 21588, 21589; KEGG R03443; MetaNetX MNXR95530.
- L-glutamic <-> H2O, water + H+, proton + (S)-1-pyrroline-5-carboxylate in the chloroplast. (spontaneous), no gene assigned. Rhea 28234, 28235; KEGG R03314; MetaNetX MNXR153703.
- H2O, water + Glutamine -> Ammonia + Glutamate in the chloroplast. L-glutamine amidohydrolase (EC 1.4.7.1, 2.6.1.85, 6.3.4.2, 6.3.5.5), encoded by ATBay_0_2G28330 or ATBay_0_2G40510 or ATBay_0_5G13020 or ATBay_0_5G52120. Rhea 15889, 15890; KEGG R00256; MetaNetX MNXR100030.
- [FA0705] CoA 2:0 [Acetyl coenzyme A] + Glutamate + H+, proton <-> CoA + N-Acetyl-L-glutamate in the chloroplast. acetyl-CoA:L-glutamate N-acetyltransferase (EC 2.3.1.1), encoded by At2g37500 or At4g37670 or At2g22910. Rhea 24292, 24293; KEGG R00259; MetaNetX MNXR190531.
- H2O, water + 2 Adenosine 5-triphosphate + Glutamine + Bicarbonate -> 2 Adenosine 5-diphosphate + Orthophosphate + Glutamate + 2 H+, proton + Carbamoyl phosphate in the chloroplast. CBP synthase (EC 6.3.5.5), encoded by ATBay_0_1G36850 and ATBay_0_3G36840. Rhea 18633, 18634; KEGG R00575; MetaNetX MNXR96485.
- H2O, water + 2 Adenosine 5-triphosphate + CO2, carbon dioxide + Ammonia -> 2 Adenosine 5-diphosphate + Orthophosphate + 3 H+, proton + Carbamoyl phosphate in the chloroplast. carbon-dioxide:ammonia ligase (ADP-forming,carbamate-phosphorylating) (EC 6.3.4.16), encoded by At1g29900. KEGG R00149; MetaNetX MNXR96884. Imported from aragem model, gpr from Uniprot
- H2O, water + Agmatine -> Urea + Putrescine in the chloroplast. agmatine amidinohydrolase (EC 3.5.3.11), encoded by At4g08870. Rhea 13929, 13930; KEGG R01157; MetaNetX MNXR95554. Imported from aragem model, gpr from Uniprot
- H2O, water + N-Acetylornithine -> Acetate + L-Ornithine + H+, proton in the chloroplast. N2-acetyl-L-ornithine amidohydrolase (EC 3.5.1.14, 3.5.1.16), encoded by Potri.001G143200 or Potri.003G091100. Rhea 15941, 15942; KEGG R00669; MetaNetX MNXR95377. Evidence and GPR from Uniprot or BRENDA
- L-Arginine -> CO2, carbon dioxide + Agmatine in the chloroplast. L-arginine carboxy-lyase (agmatine-forming) (EC 4.1.1.19), encoded by At4g34710 or At2g16500. Rhea 17641, 17642; KEGG R00566; MetaNetX MNXR95940. Imported from aragem model, gpr from Uniprot

Genes: ATBay_0_2G28330, ATBay_0_2G40510, ATBay_0_5G13020, ATBay_0_5G52120, ATBay_0_2G22120, ATBay_0_4G38970, ATBay_0_5G19140, ATBay_0_1G67920, ATBay_0_4G31810, ATBay_0_1G72900, ATBay_0_3G53220, ATBay_0_2G19910, ATBay_0_1G36850, ATBay_0_3G36840, At1g29900, P28998, At2g37500, At4g37670, At2g22910, At4g08870, At4g34710, At2g16500, At5g53460, GRMZM2G119583_T02.CDS, GRMZM2G119583_T01.CDS, GRMZM2G005973_T01.CDS, Potri.001G143200, Potri.003G091100